Sulfur metabolism in Yarrowia lipolytica
Subsystem of v4.1.2 (Halion1/dFBA-Y.lipo), a genome-scale metabolic model of Yarrowia lipolytica. It holds 16 reactions and 35 genes.

reaction | equation | compartment | EC | gene rule | PMID
O-acetylhomoserine (thiol)-lyase | methanethiol + O-acetyl-L-homoserine -> acetate + H+ + L-methionine | cytoplasm | 2.5.1.47, 2.5.1.49 | YALI0D25168g | 15042590
sulfate adenylyltransferase | ATP + H+ + sulphate -> 5'-adenylyl sulfate + diphosphate | cytoplasm | 2.7.7.4 | YALI0B08184g | 197388
adenylyl-sulfate kinase | 5'-adenylyl sulfate + ATP -> 3'-phospho-5'-adenylyl sulfate + ADP + H+ | cytoplasm | 2.7.1.25 | YALI0E00418g | 1654509
phosphoadenylyl-sulfate reductase (thioredoxin) | 3'-phospho-5'-adenylyl sulfate + TRX1 -> adenosine 3',5'-bismonophosphate + 2 H+ + sulphite + TRX1 disulphide | cytoplasm | 1.8.4.8 | YALI0E31647g and YALI0B08140g | 2203779
3',5'-bisphosphate nucleotidase | adenosine 3',5'-bismonophosphate + H2O -> AMP + phosphate | cytoplasm | 3.1.3.7 | YALI0F27665g | 7809627
sulfite reductase (NADPH2) | 5 H+ + 3 NADPH + sulphite -> 3 H2O + hydrogen sulfide + 3 NADP(+) | cytoplasm | 1.8.1.2 | YALI0E16368g and YALI0D11176g | -
cysteine synthase | hydrogen sulfide + O-acetyl-L-serine -> acetate + H+ + L-cysteine | cytoplasm | 2.5.1.47, 2.5.1.49 | YALI0D25168g | 21623372, 7765825
cystathionine gamma-synthase | L-cysteine + O-acetyl-L-homoserine -> acetate + H+ + L-cystathionine | cytoplasm | 2.5.1.48 | YALI0D17402g | 10821189
O-acetylhomoserine (thiol)-lyase | hydrogen sulfide + O-acetyl-L-homoserine -> acetate + H+ + L-homocysteine | cytoplasm | 2.5.1.47, 2.5.1.49 | YALI0D25168g | 15042590
3'-Phospho-5'-adenylyl sulfate 3'-phosphohydrolase | 3'-phospho-5'-adenylyl sulfate + H2O -> 5'-adenylyl sulfate + phosphate | cytoplasm | 3.1.3.7 | YALI0F27665g | -
(R)-lactate:ferricytochrome-c 2-oxidoreductase | (R)-lactate [cytoplasm] + 2 ferricytochrome c [mitochondrion] -> 2 ferrocytochrome c [mitochondrion] + pyruvate [cytoplasm] | several | 1.1.2.4, 1.1.99.- | (YALI0C06446g and YALI0D09273g) or (YALI0E03212g and YALI0D09273g) | -
ferrocytochrome-c:hydrogen-peroxide oxidoreductase | 2 ferrocytochrome c + hydrogen peroxide -> 2 ferricytochrome c + 2 H2O | mitochondrion | 1.11.1.5 | YALI0D09273g and YALI0F20504g | -
(R)-lactate:ferricytochrome-c 2-oxidoreductase | (R)-lactate + 2 ferricytochrome c -> 2 ferrocytochrome c + pyruvate | mitochondrion | 1.1.2.4, 1.1.99.- | (YALI0C06446g and YALI0D09273g) or (YALI0E03212g and YALI0D09273g) | -
ferrocytochrome-c:oxygen oxidoreductase | ferrocytochrome c [mitochondrion] + 1.266 H+ [mitochondrion] + 0.25 oxygen [mitochondrion] -> ferricytochrome c [mitochondrion] + 0.633 H+ [cytoplasm] + 0.5 H2O [mitochondrion] | several | 1.9.3.1 | YALI0D18568g and NP_075438 and NP_075434 and YALI0F04114g and YALI0E19723g and YALI0F03201g and YALI0E10144g and YALI0E16709g and YALI0F04103g and YALI0E12628g and YALI0D09273g and YALI0F03567g | 21964735
(S)-lactate:ferricytochrome-c 2-oxidoreductase | (S)-lactate [cytoplasm] + 2 ferricytochrome c [mitochondrion] -> 2 ferrocytochrome c [mitochondrion] + pyruvate [cytoplasm] | several | 1.1.2.3 | YALI0E21307g and YALI0D09273g | -
ubiquinol:ferricytochrome c reductase | 2 ferricytochrome c [mitochondrion] + 1.266 H+ [mitochondrion] + ubiquinol-6 [mitochondrion] -> 2 ferrocytochrome c [mitochondrion] + 2.532 H+ [cytoplasm] + ubiquinone-6 [mitochondrion] | several | 1.10.2.2 | NP_075443 and YALI0A14806g and YALI0E34037g and YALI0A02915g and YALI0F24673g and YALI0B01540g and YALI0C12210g and YALI0F01771g and YALI0A17468g and YALI0F08613g and YALI0D09273g | -

Genes: YALI0C06446g, YALI0D09273g, YALI0E03212g, YALI0E21307g, YALI0F27665g, YALI0E00418g, YALI0D17402g, YALI0D25168g, YALI0F20504g, YALI0D18568g, NP_075438, NP_075434, YALI0F04114g, YALI0E19723g, YALI0F03201g, YALI0E10144g, YALI0E16709g, YALI0F04103g, YALI0E12628g, YALI0F03567g, NP_075443, YALI0A14806g, YALI0E34037g, YALI0A02915g, YALI0F24673g, YALI0B01540g, YALI0C12210g, YALI0F01771g, YALI0A17468g, YALI0F08613g, YALI0E31647g, YALI0B08140g, YALI0B08184g, YALI0E16368g, YALI0D11176g